Folate metabolism in Acinetobacter baumannii AB TG2023
Subsystem of AGORA2 Acinetobacter baumannii AB TG2023, a genome-scale metabolic model of Acinetobacter baumannii AB TG2023, version 2.01. It holds 24 reactions and 22 genes.

1. 4-amino-4-deoxychorismate synthase (ADCS), EC 2.6.1.85
   chorismate + L-glutamine → 4-amino-4-deoxychorismate + L-glutamate  (cytosol)
   Genes: 1221276.3.2195_21.peg or 1221276.3.3667_22.peg

2. 4-aminobenzoate synthase (ADCL), EC 4.1.3.38
   4-amino-4-deoxychorismate → 4-Aminobenzoate + proton + Pyruvate  (cytosol)
   Genes: 1221276.3.2096.peg

3. dihydropteroate synthase (DHPS), EC 2.5.1.15
   2-Amino-4-hydroxy-6-hydroxymethyl-7,8-dihydropteridine + 4-Aminobenzoate → Dihydropteroate + Water  (cytosol)
   Genes: B773_RS0102240

4. dihydrofolate synthase (DHFS), EC 6.3.2.12
   ATP + Dihydropteroate + L-glutamate → ADP + 7,8-Dihydrofolate + proton + hydrogenphosphate  (cytosol)
   Genes: 1221276.3.1571_11_19.peg

5. dihydrofolate reductase (DHFOR2), EC 1.5.1.3
   7,8-Dihydrofolate + Nicotinamide adenine dinucleotide phosphate ⇌ Folate + Nicotinamide adenine dinucleotide phosphate - reduced  (cytosol)
   Genes: B773_RS0108945

6. Dihydrofolate Reductase (DHFR), EC 1.5.1.3
   7,8-Dihydrofolate + proton + Nicotinamide adenine dinucleotide phosphate - reduced ⇌ Nicotinamide adenine dinucleotide phosphate + 5,6,7,8-Tetrahydrofolate  (cytosol)
   Genes: 1221276.3.1689_12.peg or 1221276.3.488_12.peg

7. TetrahydrofolateL-glutamate gamma-ligase (ADP-forming) (FPGS_tm), EC 6.3.2.17
   ATP + L-glutamate + 5,6,7,8-Tetrahydrofolate → ADP + proton + hydrogenphosphate + Tetrahydrofolyl-[Glu](2)  (cytosol)
   Genes: 1221276.3.1571_11_19.peg

8. dihydropteroate synthase (FOLD3), EC 2.5.1.15
   2-Amino-4-hydroxy-6-hydroxymethyl-7,8-dihydropteridine diphosphate + 4-Aminobenzoate → Dihydropteroate + Diphosphate  (cytosol)
   Genes: 1221276.3.421.peg or 1221276.3.693.peg

9. Folylpolyglutamate Synthetase (10Fthf) (FPGS7), EC 6.3.2.17
   10-Formyltetrahydrofolate + ATP + 4 L-glutamate → 10-formyltetrahydrofolate-[Glu](5) + ADP + 3 Water + proton + hydrogenphosphate  (cytosol)
   Genes: B773_RS0108350 and B773_RS0108350

10. alkaline phosphatase (Dihydroneopterin) (AKP1), EC 3.1.3.1
   7,8-dihydroneopterin 3-triphosphate(4-) + 3 Water → Dihydroneopterin + 2 proton + 3 hydrogenphosphate  (cytosol)
   Genes: B773_RS0108980

11. dihydroneopterin aldolase (DHNPA), EC 4.1.2.25
   Dihydroneopterin → 2-Amino-4-hydroxy-6-hydroxymethyl-7,8-dihydropteridine + glycolaldehyde  (cytosol)
   Genes: 1221276.3.523_7.peg

12. 2-amino-4-hydroxy-6-hydroxymethyldihydropteridine diphosphokinase (HPPK), EC 2.7.6.3
   2-Amino-4-hydroxy-6-hydroxymethyl-7,8-dihydropteridine + ATP → 2-Amino-4-hydroxy-6-hydroxymethyl-7,8-dihydropteridine diphosphate + AMP + proton  (cytosol)
   Genes: 1221276.3.2315.peg or 1221276.3.522.peg

13. Meso-diaminopimelate D-dehydrogenase (DAPMDH), EC 1.4.1.16
   meso-2,6-Diaminoheptanedioate + Water + Nicotinamide adenine dinucleotide phosphate ⇌ proton + L-2-Amino-6-oxopimelate + Nicotinamide adenine dinucleotide phosphate - reduced + Ammonium  (cytosol)
   Genes: 1221276.3.2025.peg

14. Dihydroneopterin triphosphate pyrophosphatase (DNTPPA), EC 3.6.1.-
   7,8-dihydroneopterin 3-triphosphate(4-) + Water → Dihydroneopterin monophosphate + proton + Diphosphate  (cytosol)

15. Dihydroneopterin monophosphate dephosphorylase (DNMPPA), EC 3.6.1.-
   Dihydroneopterin monophosphate + Water → Dihydroneopterin + hydrogenphosphate  (cytosol)

16. 5-Formethyltetrahydrofolate Cyclo-Ligase (FTHFCL), EC 6.3.3.2
   5-formyltetrahydrofolate(2-) + ATP → ADP + 5,10-Methenyltetrahydrofolate + hydrogenphosphate  (cytosol)
   Genes: B773_RS0117670

17. Methenyltetrahydrofolate Cyclohydrolase (MTHFC), EC 3.5.4.9
   Water + 5,10-Methenyltetrahydrofolate ⇌ 10-Formyltetrahydrofolate + proton  (cytosol)
   Genes: B773_RS0102200 and B773_RS0102200

18. formyltetrahydrofolate deformylase (FTHFD), EC 3.5.1.10
   10-Formyltetrahydrofolate + Water → Formate + proton + 5,6,7,8-Tetrahydrofolate  (cytosol)
   Genes: B773_RS0104830

19. Methylenetetrahydrofolate Dehydrogenase (NADP) (MTHFD), EC 1.5.1.5
   5,10-Methylenetetrahydrofolate + Nicotinamide adenine dinucleotide phosphate ⇌ 5,10-Methenyltetrahydrofolate + Nicotinamide adenine dinucleotide phosphate - reduced  (cytosol)
   Genes: B773_RS0102200 and B773_RS0102200

20. methylenetetrahydrofolate reductase NADPH2 (METFR), EC 1.5.1.20
   5-Methyltetrahydrofolate + Nicotinamide adenine dinucleotide phosphate ⇌ 2 proton + 5,10-Methylenetetrahydrofolate + Nicotinamide adenine dinucleotide phosphate - reduced  (cytosol)
   Genes: B773_RS0118000 or B773_RS0106200

21. GTP 7, 8-8, 9-Dihydrolase (r0120), EC 3.5.4.16
   GTP + Water → Formamidopyrimidine nucleoside triphosphate  (cytosol)
   Genes: B773_RS0111530

22. Formamidopyrimidine Nucleoside Triphosphate 7, 8-8, 9-Dihydrolase (r0775), EC 3.5.4.16
   Formamidopyrimidine nucleoside triphosphate + Water → 2,5-Diaminopyrimidine nucleoside triphosphate + Formate + proton  (cytosol)
   Genes: B773_RS0111530

23. GTP 7, 8-8, 9-Dihydrolase (r0777), EC 3.5.4.16
   2,5-Diaminopyrimidine nucleoside triphosphate → 2,5-Diamino-6-(5-triphosphoryl-3,4-trihydroxy-2-oxopentyl)- amino-4-oxopyrimidine  (cytosol)
   Genes: B773_RS0111530

24. 2-Amino-4-Hydroxy-6- (Erythro-1, 2, 3-Trihydroxypropyl) Dihydropteridine Triphosphate 7, 8-8, 9-Dihydrolase (r0708), EC 3.5.4.16
   7,8-dihydroneopterin 3-triphosphate(4-) + Water → 2,5-Diamino-6-(5-triphosphoryl-3,4-trihydroxy-2-oxopentyl)- amino-4-oxopyrimidine  (cytosol)
   Genes: B773_RS0111530

Genes: 1221276.3.2096.peg, 1221276.3.2195_21.peg, 1221276.3.3667_22.peg, B773_RS0108980, 1221276.3.2025.peg, B773_RS0108945, 1221276.3.1689_12.peg, 1221276.3.488_12.peg, 1221276.3.1571_11_19.peg, 1221276.3.523_7.peg, B773_RS0102240, 1221276.3.421.peg, 1221276.3.693.peg, B773_RS0108350, B773_RS0117670, B773_RS0104830, 1221276.3.2315.peg, 1221276.3.522.peg, B773_RS0118000, B773_RS0106200, B773_RS0102200, B773_RS0111530